Folate biosynthesis in Saccharomyces cerevisiae S288C
Subsystem of Model Exported from COBRA Toolbox (hongzhonglu/yeast_GEM_multi_omics_analysis), a genome-scale metabolic model of Saccharomyces cerevisiae S288C. It holds 10 reactions and 9 genes.

reaction | equation | compartment | EC | gene rule | PMID
4-amino-4-deoxychorismate synthase | chorismate + L-glutamine -> 4-amino-4-deoxychorismate + L-glutamate | cytoplasm | - | ABZ1 [YNR033W] | -
4-aminobenzoate synthase | 4-amino-4-deoxychorismate -> 4-aminobenzoate + H+ + pyruvate | cytoplasm | - | ABZ2 [YMR289W] | -
dihydrofolate synthase | 7,8-dihydropteroate + ATP + L-glutamate -> ADP + dihydrofolic acid + H+ + phosphate | cytoplasm | - | FOL3 [YMR113W] | -
dihydrofolate reductase | dihydrofolic acid + H+ + NADPH -> NADP(+) + THF | cytoplasm | - | DFR1 [YOR236W] | -
tetrahydrofolate:L-glutamate gamma-ligase (ADP-forming) | ATP + L-glutamate + THF <-> 5,6,7,8-tetrahydrofolyl-L-glutamic acid + ADP + H+ + phosphate | cytoplasm | - | RMA1 [YKL132C] or MET7 [YOR241W] | -
dihydroneopterin aldolase | 7,8-dihydroneopterin -> 2-amino-6-(hydroxymethyl)-7,8-dihydropteridin-4-ol + glycolaldehyde | cytoplasm | - | FOL1 [YNL256W] | -
dihydropteroate synthase | 2-amino-6-(hydroxymethyl)-7,8-dihydropteridin-4-ol + 4-aminobenzoate -> 7,8-dihydropteroate + H2O | cytoplasm | - | FOL1 [YNL256W] | -
GTP cyclohydrolase I | GTP + H2O -> 7,8-dihydroneopterin 3'-triphosphate + formate + H+ | cytoplasm | - | FOL2 [YGR267C] | -
dihydroneopterin triphosphate pyrophosphatase | 7,8-dihydroneopterin 3'-triphosphate + H2O -> 7,8-dihydroneopterin 3'-phosphate + diphosphate + H+ | cytoplasm | - | - | -
dihydroneopterin monophosphate dephosphorylase | 7,8-dihydroneopterin 3'-phosphate + H2O -> 7,8-dihydroneopterin + phosphate | cytoplasm | - | GET3 [YDL100C] | -

Genes: ABZ1, ABZ2, DFR1, FOL3, FOL1, GET3, FOL2, RMA1, MET7